superpathway of glucose and xylose degradation in an organism or community that the file does not name
Subsystem of output_orthofinder_from_ec042 (PaulineGHG/aucomana), a genome-scale metabolic model of an organism or community that the file does not name. It holds 7 reactions and 12 genes.

reaction | equation | compartment | EC | gene rule | PMID
2PGADEHYDRAT-RXN: enolase | 2-phospho-D-glycerate ⇌ H2O + phosphoenolpyruvate | cytosol | - | SF2794 | -
PEPDEPHOS-RXN: pyruvate kinase I | phosphoenolpyruvate + ADP + H+ → pyruvate + ATP | cytosol | - | (SF1864) or (SF1705) | -
DLACTDEHYDROGNAD-RXN: D-lactate dehydrogenase | (R)-lactate + NAD+ ⇌ pyruvate + NADH + H+ | cytosol | - | (SF2218) or (SF1814) | -
2TRANSKETO-RXN: transketolase 2 | D-erythrose 4-phosphate + D-xylulose 5-phosphate ⇌ β-D-fructofuranose 6-phosphate + D-glyceraldehyde 3-phosphate | cytosol | - | (SF2507) or (SF2925) | -
GAPOXNPHOSPHN-RXN: glyceraldehyde-3-phosphate dehydrogenase C | D-glyceraldehyde 3-phosphate + phosphate + NAD+ ⇌ H+ + 3-phospho-D-glyceroyl phosphate + NADH | cytosol | - | (SF1795) or (SF1444) | -
PHOSGLYPHOS-RXN: phosphoglycerate kinase | 3-phospho-D-glycerate + ATP ⇌ 3-phospho-D-glyceroyl phosphate + ADP | cytosol | - | SF2911 | -
3PGAREARR-RXN: phosphoglycerate mutase 2 | 2-phospho-D-glycerate ⇌ 3-phospho-D-glycerate | cytosol | - | (SF3651) or (SF4427) | -